One subsystem of Streptococcus pneumoniae TIGR4 (ModelSEED/ProjectNotebooks), a genome-scale metabolic model of Streptococcus pneumoniae TIGR4: 12 reactions and 16 genes.
The model file names no subsystems; reactions are grouped by the subsystem or pathway that their identifiers have in BiGG, VMH, KEGG or MetaCyc, so a group may be only a fragment of its pathway.

1. rxn03838, EC 3.2.1.22
   Manninotriose + H2O ⇌ Melibiose + Galactose  (cytosol)
   Genes: peg_1776

2. a-galactosidase (stachyose), EC 3.2.1.22
   Stachyose + H2O ⇌ Melitose + Galactose  (cytosol)
   Genes: peg_1776

3. Raffinose galactohydrolase, EC 3.2.1.22
   H2O + Melitose ⇌ Sucrose + Galactose  (cytosol)
   Genes: peg_1776

4. alpha-D-Glucoside glucohydrolase, EC 3.2.1.22
   Melibiose + H2O ⇌ D-Glucose + Galactose  (cytosol)
   Genes: peg_1776

5. ATP:D-galactose 1-phosphotransferase, EC 2.7.1.6
   Galactose + ATP ⇌ D-Galactose 1-phosphate + ADP  (cytosol)
   Genes: peg_1732

6. UTP:alpha-D-hexose-1-phosphate uridylyltransferase, EC 2.7.7.10
   D-Galactose 1-phosphate + UTP ⇌ UDP-galactose + PPi  (cytosol)
   Genes: peg_1709 or peg_1731

7. UDPglucose 4-epimerase, EC 5.1.3.2
   UDP-glucose ⇌ UDP-galactose  (cytosol)
   Genes: peg_1708 or peg_1498 or peg_1746

8. Raffinose fructohydrolase, EC 3.2.1.26
   H2O + Melitose ⇌ Melibiose + D-Fructose  (cytosol)
   Genes: peg_1608

9. Lactose 6-phosphate 6-phosphogalactohydrolase, EC 3.2.1.85
   H2O + Lactose-6-phosphate ⇌ beta-D-Glucose + 6-Phospho-D-galactose  (cytosol)
   Genes: peg_443 or peg_1100

10. D-Galactose 6-phosphate ketol-isomerase, EC 5.3.1.26
   6-Phospho-D-galactose ⇌ D-Tagatose 6-phosphate  (cytosol)
   Genes: peg_1109 and peg_1108

11. ATP:D-tagatose-6-phosphate 1-phosphotransferase, EC 2.7.1.11, 2.7.1.144, 2.7.1.56
   D-Tagatose 6-phosphate + ATP ⇌ D-Tagatose 1,6-biphosphate + ADP  (cytosol)
   Genes: peg_1107 or peg_830 or peg_810

12. D-Tagatose 1,6-bisphosphate triosephosphate lyase, EC 4.1.2.40
   D-Tagatose 1,6-biphosphate ⇌ Glyceraldehyde3-phosphate + Glycerone-phosphate  (cytosol)
   Genes: peg_1106

Subsystem: Galactose metabolism